Alanine, aspartate and glutamate metabolism in an organism or community that the file does not name
Subsystem of S5_Dataset_SDH_Coupling (fcentler/microbialSim), a genome-scale metabolic model of an organism or community that the file does not name. It holds 18 reactions and 25 genes.

1. L-Aspartic acid:oxygen oxidoreductase (deaminating), EC 1.4.3.2, 1.4.3.16
   H2O + Oxygen + L-Aspartate -> NH3 + H2O2 + Oxaloacetate  (cytoplasm)
   Genes: Sfum_0605

2. L-Aspartate:2-oxoglutarate aminotransferase, EC 2.6.1.1
   2-Oxoglutarate + L-Aspartate <-> L-Glutamate + Oxaloacetate  (cytoplasm)
   Genes: Sfum_1171 or Sfum_1665 or Sfum_3898 or Sfum_4053

3. L-glutamate:NAD+ oxidoreductase (transaminating), EC 1.4.1.14
   NAD+ + 2 L-Glutamate <-> NADH + 2-Oxoglutarate + L-Glutamine + H+  (cytoplasm)
   Genes: Sfum_1724 or Sfum_2150

4. L-Glutamate:NADP+ oxidoreductase (transaminating), EC 1.4.1.13
   NADP+ + 2 L-Glutamate <-> NADPH + 2-Oxoglutarate + L-Glutamine + H+  (cytoplasm)
   Genes: Sfum_1724 or Sfum_2150

5. L-Glutamate:NAD+ oxidoreductase (deaminating), EC 1.4.1.2, 1.4.1.3
   H2O + NAD+ + L-Glutamate <-> NADH + NH3 + 2-Oxoglutarate + H+  (cytoplasm)
   Genes: Sfum_3244 or Sfum_3265

6. L-Glutamate:NADP+ oxidoreductase (deaminating), EC 1.4.1.3, 1.4.1.4
   H2O + NADP+ + L-Glutamate <-> NADPH + NH3 + 2-Oxoglutarate + H+  (cytoplasm)
   Genes: Sfum_3244 or Sfum_3265

7. 4-aminobutanoate:2-oxoglutarate aminotransferase, EC 2.6.1.19
   2-Oxoglutarate + 4-Aminobutanoate <-> L-Glutamate + Succinate semialdehyde  (cytoplasm)
   Genes: Sfum_2288 or Sfum_2649 or Sfum_2925

8. L-Glutamate:ammonia ligase (ADP-forming), EC 6.3.1.2
   ATP + NH3 + L-Glutamate <-> ADP + Orthophosphate + L-Glutamine + H+  (cytoplasm)
   Genes: Sfum_0576

9. L-aspartate:L-glutamine amido-ligase (AMP-forming), EC 6.3.5.4
   H2O + ATP + L-Aspartate + L-Glutamine <-> Diphosphate + AMP + L-Glutamate + 2 H+ + L-Asparagine  (cytoplasm)
   Genes: Sfum_0965

10. (S)-1-pyrroline-5-carboxylate:NAD+ oxidoreductase, EC 1.5.1.12
   2 H2O + NAD+ + (S)-1-Pyrroline-5-carboxylate <-> NADH + L-Glutamate + H+  (cytoplasm)
   Genes: Sfum_0833 or Sfum_2203

11. (S)-1-pyrroline-5-carboxylate:NADP+ oxidoreductase, EC 1.5.1.12
   2 H2O + NADP+ + (S)-1-Pyrroline-5-carboxylate <-> NADPH + L-Glutamate + H+  (cytoplasm)
   Genes: Sfum_0833 or Sfum_2204

12. D-glucose-6-phosphate aldose-ketose-isomerase, EC 2.6.1.16
   L-Glutamine + D-Fructose 6-phosphate <-> L-Glutamate + D-Glucosamine 6-phosphate  (cytoplasm)
   Genes: Sfum_2580

13. Succinate-semialdehyde:NAD+ oxidoreductase, EC 1.2.1.16, 1.2.1.24
   H2O + NAD+ + Succinate semialdehyde <-> NADH + Succinate + 2 H+  (cytoplasm)
   Genes: Sfum_3073

14. Succinate-semialdehyde:NADP+ oxidoreductase, EC 1.2.1.16
   H2O + NADP+ + Succinate semialdehyde <-> NADPH + Succinate + 2 H+  (cytoplasm)
   Genes: Sfum_3073

15. L-Alanine:NAD+ oxidoreductase (deaminating), EC 1.4.1.1
   H2O + NAD+ + L-Alanine <-> NADH + NH3 + Pyruvate + H+  (cytoplasm)
   Genes: Sfum_3106

16. L-Aspartate ammonia-lyase, EC 3.5.1.38, 4.3.1.1
   L-Aspartate <-> NH3 + Fumarate  (cytoplasm)
   Genes: Sfum_0589 or Sfum_1842 or Sfum_2438

17. 2-(Nomega-L-arginino)succinate arginine-lyase (fumarate-forming), EC 4.3.2.1
   N-(L-Arginino)succinate <-> L-Arginine + Fumarate  (cytoplasm)
   Genes: Sfum_0060

18. L-Citrulline:L-aspartate ligase (AMP-forming), EC 6.3.4.5
   ATP + L-Aspartate + L-Citrulline <-> Diphosphate + AMP + 2 H+ + N-(L-Arginino)succinate  (cytoplasm)
   Genes: Sfum_0061

Genes: Sfum_1724, Sfum_2150, Sfum_3244, Sfum_3265, Sfum_0576, Sfum_1171, Sfum_1665, Sfum_3898, Sfum_4053, Sfum_0605, Sfum_3106, Sfum_0589, Sfum_1842, Sfum_2438, Sfum_0965, Sfum_0833, Sfum_2203, Sfum_2204, Sfum_3073, Sfum_2580, Sfum_0060, Sfum_2288, Sfum_2649, Sfum_2925, Sfum_0061